starch degradation in an organism or community that the file does not name
Subsystem of Model Exported from COBRA Toolbox (emilpaulitz/PCM), a genome-scale metabolic model of an organism or community that the file does not name. It holds 6 reactions and 9 genes.

1. amylase, EC 3.2.1.1, 3.2.1.2
   H2O, water + Starch, X+5 glucose units → Maltose + Starch, X+3 glucose units  (chloroplast)
   Genes: (ATIshikawa_1G62450 and ATIshikawa_3G33050) or (ATIshikawa_1G62450 and ATIshikawa_4G10680) or (ATIshikawa_1G62450 and At2g32290) or (ATIshikawa_1G62450 and At4g15210) or (ATIshikawa_1G62450 and At4g17090) or (ATIshikawa_1G62450 and At5g18670)
   KEGG R06159

2. disproportionating enzyme, EC 2.4.1.25
   Maltose + Starch, X+1 glucose units → Glucose + Starch, X+2 glucose units  (chloroplast)
   Genes: ATIshikawa_5G63210
   KEGG R06069

3. disproportionating enzyme, EC 2.4.1.25
   Maltose + Starch, X+2 glucose units → Glucose + Starch, X+3 glucose units  (chloroplast)
   Genes: ATIshikawa_5G63210
   KEGG R06069

4. amylase, EC 3.2.1.1, 3.2.1.2
   H2O, water + Starch, X+3 glucose units → Maltose + Starch, X+1 glucose units  (chloroplast)
   Genes: (ATIshikawa_1G62450 and ATIshikawa_3G33050) or (ATIshikawa_1G62450 and ATIshikawa_4G10680) or (ATIshikawa_1G62450 and At2g32290) or (ATIshikawa_1G62450 and At4g15210) or (ATIshikawa_1G62450 and At4g17090) or (ATIshikawa_1G62450 and At5g18670)
   KEGG R06159

5. disproportionating enzyme, EC 2.4.1.25
   2 Starch, X+3 glucose units → Glucose + Starch, X+5 glucose units  (chloroplast)
   Genes: ATIshikawa_5G63210
   KEGG R06069

6. (starch) phosphorylase, EC 3.2.1.1, 2.4.1.1
   Orthophosphate + Starch, X+2 glucose units → Glucose 1-phosphate + Starch, X+1 glucose units  (chloroplast)
   Genes: ATIshikawa_1G62450 and At3g46970

Genes: ATIshikawa_1G62450, ATIshikawa_3G33050, ATIshikawa_4G10680, At2g32290, At4g15210, At4g17090, At5g18670, ATIshikawa_5G63210, At3g46970